SRR9222294.asm1 (Gibbons-Lab/2021_microbiome_course_data): Transport of unknown mechanism
Organism: an organism or community that the file does not name
5 reactions and 1 gene.
The model file names no subsystems; reactions are grouped by the subsystem or pathway that their identifiers have in BiGG, VMH, KEGG or MetaCyc, so a group may be only a fragment of its pathway.

- Biotin [cytosol] ⇌ Biotin [extracellular space]. Release of biotin across the basolatral membrane, encoded by k79_183_57.
- 2,3-Dihydroxybenzoate [cytosol] + H+ [cytosol] → 2,3-dihydroxybenzoate [extracellular space]. DH23t, no gene assigned.
- Hydroxylamine [extracellular space] → Hydroxylamine [cytosol]. HAMt, no gene assigned.
- Isobutanol [cytosol] → Isobutanol [extracellular space]. IBTOLt, no gene assigned.
- Thiamin [extracellular space] ⇌ Thiamin [cytosol]. Thiamine transprot (passive - red blood cell), no gene assigned.